One subsystem of SRR9206497.asm1 (Gibbons-Lab/2021_microbiome_course_data), a genome-scale metabolic model of an organism or community that the file does not name: 17 reactions and 20 genes.
The model file names no subsystems; reactions are grouped by the subsystem or pathway that their identifiers have in BiGG, VMH, KEGG or MetaCyc, so a group may be only a fragment of its pathway.

- Aminoacetone + H+ + Nicotinamide adenine dinucleotide - reduced <=> 1-Aminopropan-2-ol + Nicotinamide adenine dinucleotide in the cytosol. Aminopropanol dehydrogenase reversible (EC 1.1.1.75, 2.3.1.37), no gene assigned.
- L-Aspartate + ATP <=> 4-Phospho-L-aspartate + ADP in the cytosol. Aspartate kinase (EC 2.7.2.4), encoded by k141_16_12 or k141_53_11 or k141_91_14.
- L-Aspartate 4-semialdehyde + Nicotinamide adenine dinucleotide phosphate + Phosphate <=> 4-Phospho-L-aspartate + H+ + Nicotinamide adenine dinucleotide phosphate - reduced in the cytosol. Aspartate-semialdehyde dehydrogenase (EC 1.2.1.11), encoded by k141_72_5.
- L-Allo-threonine + Nicotinamide adenine dinucleotide phosphate <=> L-2-Amino-3-oxobutanoate + H+ + Nicotinamide adenine dinucleotide phosphate - reduced in the cytosol. L-allo-threonine dehydrogenase (EC 1.1.1.381), encoded by k141_76_65.
- L-Homoserine + Nicotinamide adenine dinucleotide phosphate <=> L-Aspartate 4-semialdehyde + H+ + Nicotinamide adenine dinucleotide phosphate - reduced in the cytosol. Homoserine dehydrogenase (NADPH) (EC 1.1.1.3), encoded by k141_16_12.
- L-Aspartate 4-semialdehyde + Pyruvate => 2,3-Dihydrodipicolinate + 2 H2O + H+ in the cytosol. Dihydrodipicolinate synthase, encoded by k141_42_144.
- 2,3-Dihydrodipicolinate + H+ + Nicotinamide adenine dinucleotide phosphate - reduced => Nicotinamide adenine dinucleotide phosphate + 2,3,4,5-Tetrahydrodipicolinate in the cytosol. Dihydrodipicolinate reductase (NADPH) (EC 1.3.1.26), encoded by k141_21_5.
- H2O + Succinyl-CoA + 2,3,4,5-Tetrahydrodipicolinate => Coenzyme A + N-Succinyl-2-L-amino-6-oxoheptanedioate in the cytosol. Tetrahydrodipicolinate succinylase (EC 2.3.1.117), encoded by k141_91_89.
- 2-Oxoglutarate + N-Succinyl-LL-2,6-diaminoheptanedioate <=> L-Glutamate + N-Succinyl-2-L-amino-6-oxoheptanedioate in the cytosol. Succinyldiaminopimelate transaminase (EC 2.6.1.17), encoded by k141_43_33 or k141_52_40 or k141_77_8 or k141_99_16.
- H2O + L-Threonine O-3-phosphate => Phosphate + L-Threonine in the periplasm. Phospho-L-threonine phosphatase (periplasmic) (EC 3.1.3), encoded by k141_52_27.
- H2O + N-Succinyl-LL-2,6-diaminoheptanedioate => LL-2,6-Diaminoheptanedioate + Succinate in the cytosol. Succinyl-diaminopimelate desuccinylase (EC 3.5.1.18), encoded by k141_109_2.
- LL-2,6-Diaminoheptanedioate <=> Meso-2,6-Diaminoheptanedioate in the cytosol. Diaminopimelate epimerase (EC 5.1.1.7), no gene assigned.
- Meso-2,6-Diaminoheptanedioate + H+ => CO2 + L-Lysine in the cytosol. Diaminopimelate decarboxylase (EC 4.1.1.20), encoded by k141_91_13.
- H+ + L-Lysine => 1,5-Diaminopentane + CO2 in the cytosol. Lysine decarboxylase (EC 4.1.1.18), encoded by k141_85_14.
- L-Allo-threonine => Acetaldehyde + Glycine in the cytosol. L-allo-Threonine Aldolase, encoded by k141_10_23 or k141_90_41.
- H2O + O-Phospho-L-homoserine => Phosphate + L-Threonine in the cytosol. Threonine synthase (EC 4.2.3.1), encoded by k141_16_10.
- L-Threonine => Acetaldehyde + Glycine in the cytosol. Threonine aldolase (EC 4.1.2.48, 4.1.2.5), encoded by k141_10_23 or k141_66_35 or k141_90_41.

Genes: k141_72_5, k141_16_12, k141_53_11, k141_91_14, k141_76_65, k141_91_13, k141_21_5, k141_42_144, k141_85_14, k141_52_27, k141_109_2, k141_43_33, k141_52_40, k141_77_8, k141_99_16, k141_91_89, k141_10_23, k141_66_35, k141_90_41, k141_16_10

Subsystem: Threonine and Lysine Metabolism